One subsystem of 1343071.3 (emmamglass/ProbioticsAndWomensHealth), a genome-scale metabolic model of Acinetobacter nosocomialis M2: 3 reactions and 2 genes.
The model file names no subsystems; reactions are grouped by the subsystem or pathway that their identifiers have in BiGG, VMH, KEGG or MetaCyc, so a group may be only a fragment of its pathway.
The model names genes by KEGG entries, such as clac:EG342_19995. These are probably homologs, not this organism's own genes.

- Plicamycin -> 4'-keto-mithramycin + 2 H+ in the cytosol. R09354, encoded by ag:CAK50787.
- (S)-Hemiketal -> (S)-4-(3'-acetyl-5'-hydroxy-4'-oxo-1',4'-dihydronapthalen-2'-yl)-3-hydroxybutanoate in the cytosol. R09307, encoded by clac:EG342_19995.
- (S)-Hemiketal -> (S)-DNPA + H2O in the cytosol. R09308 (EC 4.2.1.-), encoded by clac:EG342_19995.

Genes: ag:CAK50787, clac:EG342_19995

Subsystem: Biosynthesis of type II polyketide products